Fatty Acid Degradation in an organism or community that the file does not name
Subsystem of allOutput (diCenzo-GC/S_meliloti_pSymA_swapping), a genome-scale metabolic model of an organism or community that the file does not name. It holds 5 reactions and 14 genes.
The model file names no subsystems; reactions are grouped by the subsystem or pathway that their identifiers have in BiGG, VMH, KEGG or MetaCyc, so a group may be only a fragment of its pathway.

1. Acetyl-CoA:acetyl-CoA C-acetyltransferase, EC 2.3.1.9
   2 Acetyl-CoA <=> CoA + Acetoacetyl-CoA  (cytosol)
   Genes: ((smc00262 or smc02228 or smc00966) or (Annotation_Ak83.CDS.9719 or smc02228 or smc00966 or Annotation_Ak83.CDS.8562 or smc03879)) or (((smc00262 or smc02228 or smc00966) or (smc02228 or smc00966 or smc03879)))

2. (S)-3-Hydroxybutanoyl-CoA:NAD+ oxidoreductase, EC 1.1.1.211, 1.1.1.35
   NAD + (S)-3-Hydroxybutyryl-CoA <=> NADH + H+ + Acetoacetyl-CoA  (cytosol)
   Genes: ((smc01638 or smc02227) and smc02227) or (((smc01638 or smc02227) and smc02227))

3. (S)-3-Hydroxybutanoyl-CoA hydro-lyase, EC 4.2.1.-, 4.2.1.17, 4.2.1.55
   (S)-3-Hydroxybutyryl-CoA <=> H2O + Crotonyl-CoA  (cytosol)
   Genes: (Annotation_Ak83.CDS.9671 or smc01806 or smc01669 or smc00976) or ((smc01806 or smc01669 or smc00976) or (Annotation_Ak83.CDS.9023))

4. Butanoyl-CoA:oxygen 2-oxidoreductase, EC 1.3.3.6, 1.3.8.1, 1.3.99.-
   FADH2 + Crotonyl-CoA => FAD + Butyryl-CoA  (cytosol)
   Genes: Annotation_Ak83.CDS.10480

5. (S)-3-Hydroxybutanoyl-CoA 3-epimerase, EC 5.1.2.3
   (S)-3-Hydroxybutyryl-CoA <=> (R)-3-Hydroxybutanoyl-CoA  (cytosol)
   Genes: smc02227 or (smc02227)

Genes: smc00262, smc02228, smc00966, Annotation_Ak83.CDS.9719, Annotation_Ak83.CDS.8562, smc03879, Annotation_Ak83.CDS.10480, smc01638, smc02227, Annotation_Ak83.CDS.9671, smc01806, smc01669, smc00976, Annotation_Ak83.CDS.9023